Lactobacillus sp. UBA5804 (Tjmoutinho/Lactobacillus): Retinol metabolism
Organism: Lactobacillus sp. UBA5804
3 reactions and 1 gene.
The model file names no subsystems; reactions are grouped by the subsystem or pathway that their identifiers have in BiGG, VMH, KEGG or MetaCyc, so a group may be only a fragment of its pathway.

- Palmitoyl-CoA + Retinol <=> CoA + Retinol palmitate in the cytosol. Palmitoyl-CoA:retinol O-acyltransferase (EC 2.3.1.76), encoded by 1946728_._3_._peg_._965.
- Retinol + Acyl-CoA <=> CoA + H+ + Retinyl ester in the cytosol. Acyl-CoA:retinol O-acyltransferase (EC 2.3.1.76), encoded by 1946728_._3_._peg_._965.
- Palmitoyl-CoA + 11-cis-Retinol <=> CoA + 11-cis-Retinyl palmitate in the cytosol. Palmitoyl-CoA:retinol O-acyltransferase (EC 2.3.1.76), encoded by 1946728_._3_._peg_._965.